Lreu_ca (Lactobacillus_reuteri_MM41A_GEM): Membrane Lipid Metabolism
Organism: Limosilactobacillus reuteri
19 reactions and 15 genes.
The model file names no subsystems; reactions are grouped by the subsystem or pathway that their identifiers have in BiGG, VMH, KEGG or MetaCyc, so a group may be only a fragment of its pathway.

1. Acetyl-CoA C-acyltransferase (decanoyl-CoA) (r), EC 2.3.1.9
   3-Oxododecanoyl-CoA + CoA => Acetyl-CoA + Decanoyl-CoA (n-C10:0CoA)  (cytosol)
   Genes: G_MBLCLPDI_00057

2. Acetyl-CoA C-acetyltransferase, EC 2.3.1.9
   2 Acetyl-CoA <=> Acetoacetyl-CoA + CoA  (cytosol)
   Genes: G_MBLCLPDI_00057

3. Acetyl-CoA C-acyltransferase (butanoyl-CoA) (r), EC 2.3.1.9
   Acetyl-CoA + Butanoyl-CoA <=> 3-Oxohexanoyl-CoA + CoA  (cytosol)
   Genes: G_MBLCLPDI_00057

4. Acetyl-CoA C-acyltransferase (hexanoyl-CoA) (r), EC 2.3.1.9
   Acetyl-CoA + Hexanoyl-CoA (n-C6:0CoA) <=> 3-Oxooctanoyl-CoA + CoA  (cytosol)
   Genes: G_MBLCLPDI_00057

5. Acetyl-CoA C-acyltransferase (octanoyl-CoA) (r), EC 2.3.1.9
   Acetyl-CoA + Octanoyl-CoA (n-C8:0CoA) <=> 3-Oxodecanoyl-CoA + CoA  (cytosol)
   Genes: G_MBLCLPDI_00057

6. Acetyl-CoA C-acyltransferase (dodecanoyl-CoA) (r), EC 2.3.1.9
   Acetyl-CoA + Dodecanoyl-CoA (n-C12:0CoA) <=> 3-Oxotetradecanoyl-CoA + CoA  (cytosol)
   Genes: G_MBLCLPDI_00057

7. Acetyl-CoA C-acyltransferase (tetradecanoyl-CoA) (r), EC 2.3.1.9
   Acetyl-CoA + Tetradecanoyl-CoA (n-C14:0CoA) <=> 3-Oxohexadecanoyl-CoA + CoA  (cytosol)
   Genes: G_MBLCLPDI_00057

8. Acetyl-CoA acyltransferase (hexadecanoyl-CoA), (r)
   3-Oxooctadecanoyl-CoA + CoA <=> Acetyl-CoA + Palmitoyl-CoA (n-C16:0CoA)  (cytosol)
   Genes: G_MBLCLPDI_00057

9. Acetyl-CoA carboxylase, EC 6.4.1.2
   Acetyl-CoA + ATP + Bicarbonate => ADP + H+ + Malonyl-CoA + Phosphate  (cytosol)
   Genes: G_MBLCLPDI_01079 or (G_MBLCLPDI_01079 and G_MBLCLPDI_01082) or (G_MBLCLPDI_00822 and G_MBLCLPDI_01078 and G_MBLCLPDI_01080) or (G_MBLCLPDI_01078 and G_MBLCLPDI_01079 and G_MBLCLPDI_01080)

10. Malonyl-CoA-ACP transacylase, EC 2.3.1.86
   Acyl carrier protein + Malonyl-CoA <=> CoA + Malonyl-[acyl-carrier protein]  (cytosol)
   Genes: G_MBLCLPDI_01292 or (G_MBLCLPDI_01085 and G_MBLCLPDI_01292)

11. Fatty acid biosynthesis (n-C12:0)
   Acetoacetyl-ACP + 14 H+ + 4 Malonyl-[acyl-carrier protein] + 10 NADPH => 4 Acyl carrier protein + 4 CO2 + Dodecanoyl-ACP (n-C12:0ACP) + 5 H2O + 10 NADP+  (cytosol)
   Genes: G_MBLCLPDI_00742 and G_MBLCLPDI_01077

12. Acetyl-CoA ACP transacylase, EC 2.3.1.86
   Acyl carrier protein + Acetyl-CoA <=> Acetyl-ACP + CoA  (cytosol)
   Genes: G_MBLCLPDI_01292 or (G_MBLCLPDI_01087 and G_MBLCLPDI_01292)

13. Beta-ketoacyl-ACP synthase, EC 2.3.1.86
   Acetyl-ACP + H+ + Malonyl-[acyl-carrier protein] => Acyl carrier protein + Acetoacetyl-ACP + CO2  (cytosol)
   Genes: G_MBLCLPDI_01083

14. Fatty acid biosynthesis (n-C14:0)
   Acetoacetyl-ACP + 17 H+ + 5 Malonyl-[acyl-carrier protein] + 12 NADPH => 5 Acyl carrier protein + 5 CO2 + 6 H2O + Myristoyl-ACP (n-C14:0ACP) + 12 NADP+  (cytosol)
   Genes: G_MBLCLPDI_00742 and G_MBLCLPDI_01077

15. Fatty acid biosynthesis (n-C14:1)
   Acetoacetyl-ACP + 16 H+ + 5 Malonyl-[acyl-carrier protein] + 11 NADPH => 5 Acyl carrier protein + 5 CO2 + 6 H2O + 11 NADP+ + Cis-tetradec-7-enoyl-[acyl-carrier protein] (n-C14:1)  (cytosol)
   Genes: G_MBLCLPDI_00742 and G_MBLCLPDI_01077

16. Fatty acid biosynthesis (n-C16:0)
   Acetoacetyl-ACP + 20 H+ + 6 Malonyl-[acyl-carrier protein] + 14 NADPH => 6 Acyl carrier protein + 6 CO2 + 7 H2O + 14 NADP+ + Palmitoyl-ACP (n-C16:0ACP)  (cytosol)
   Genes: G_MBLCLPDI_00742 and G_MBLCLPDI_01077

17. Fatty acid biosynthesis (n-C16:1)
   Acetoacetyl-ACP + 19 H+ + 6 Malonyl-[acyl-carrier protein] + 13 NADPH => 6 Acyl carrier protein + 6 CO2 + 7 H2O + Cis-hexadec-9-enoyl-[acyl-carrier protein] (n-C16:1) + 13 NADP+  (cytosol)
   Genes: G_MBLCLPDI_00742 and G_MBLCLPDI_01077

18. 3-hydroxy-myristoyl-ACP synthesis
   Dodecanoyl-ACP (n-C12:0ACP) + 2 H+ + Malonyl-[acyl-carrier protein] + NADPH => (R)-3-Hydroxytetradecanoyl-[acyl-carrier protein] + Acyl carrier protein + CO2 + NADP+  (cytosol)
   Genes: G_MBLCLPDI_00175 or G_MBLCLPDI_00742 or G_MBLCLPDI_01084 or G_MBLCLPDI_01601

19. Beta-ketoacyl-ACP synthase (2), EC 2.3.1.180
   Acetyl-CoA + H+ + Malonyl-[acyl-carrier protein] => Acetoacetyl-ACP + CO2 + CoA  (cytosol)
   Genes: G_MBLCLPDI_01087

Genes: G_MBLCLPDI_00057, G_MBLCLPDI_01079, G_MBLCLPDI_01082, G_MBLCLPDI_00822, G_MBLCLPDI_01078, G_MBLCLPDI_01080, G_MBLCLPDI_01292, G_MBLCLPDI_01087, G_MBLCLPDI_00742, G_MBLCLPDI_01077, G_MBLCLPDI_01083, G_MBLCLPDI_00175, G_MBLCLPDI_01084, G_MBLCLPDI_01601, G_MBLCLPDI_01085